One subsystem of SRR9205748.asm1 (Gibbons-Lab/2021_microbiome_course_data), a genome-scale metabolic model of an organism or community that the file does not name: 8 reactions and 16 genes.
The model file names no subsystems; reactions are grouped by the subsystem or pathway that their identifiers have in BiGG, VMH, KEGG or MetaCyc, so a group may be only a fragment of its pathway.

- L-Glutamine + H2O => L-Glutamate + Ammonium in the periplasm. Glutaminase (EC 1.4.1.13, 1.4.7.1, 3.5.1.2, 3.5.1.38, 4.3.3.6, 6.3.4.2, 6.3.5.2, 6.3.5.4, 6.3.5.5), encoded by k141_2_378 or k141_57_80.
- ATP + L-Glutamate + Ammonium => ADP + L-Glutamine + H+ + Phosphate in the cytosol. Glutamine synthetase (EC 6.3.1.2), encoded by k141_102_158.
- L-Glutamine + H2O => L-Glutamate + Ammonium in the cytosol. Glutaminase (EC 1.4.1.13, 1.4.7.1, 3.5.1.2, 3.5.1.38, 4.3.3.6, 6.3.4.2, 6.3.5.2, 6.3.5.4, 6.3.5.5), encoded by k141_102_174 or k141_2_378 or k141_35_50 or k141_35_61 or k141_38_3 or k141_57_113 or k141_57_114 or k141_57_87.
- L-Glutamate + H+ => 4-Aminobutanoate + CO2 in the cytosol. Glutamate Decarboxylase (EC 4.1.1.15), encoded by k141_38_2 or k141_64_57.
- L-Glutamate + H2O + NAD+ <=> 2-Oxoglutarate + H+ + NADH + Ammonium in the cytosol. Glutamate dehydrogenase  NAD (EC 1.4.1.2, 1.4.1.3, 1.4.1.4), encoded by k141_39_55.
- L-Glutamate + H2O + NADP+ <=> 2-Oxoglutarate + H+ + NADPH + Ammonium in the cytosol. Glutamate dehydrogenase (NADP) (EC 1.4.1.13, 1.4.1.3, 1.4.1.4), encoded by k141_39_55 or (k141_35_61 and k141_57_110).
- 2-Oxoglutarate + L-Glutamine + H+ + NADH => 2 L-Glutamate + NAD+ in the cytosol. Glutamate synthase  NADH2 (EC 1.4.1.14), encoded by k141_35_61 or k141_57_110 or k141_65_155 or (k141_57_109 and k141_57_110).
- 2-Oxoglutarate + L-Glutamine + H+ + NADPH => 2 L-Glutamate + NADP+ in the cytosol. Glutamate synthase (NADPH) (EC 1.4.1.13), encoded by k141_35_61 or k141_57_110 or k141_65_155 or (k141_35_61 and k141_57_110) or (k141_57_109 and k141_57_110).

Genes: k141_102_158, k141_38_2, k141_64_57, k141_39_55, k141_35_61, k141_57_110, k141_102_174, k141_2_378, k141_35_50, k141_38_3, k141_57_113, k141_57_114, k141_57_87, k141_57_80, k141_65_155, k141_57_109

Subsystem: Glutamate metabolism